Cardiolipin Biosynthesis CL(16:1(9Z)/22:5(7Z,10Z,13Z,16Z,19Z)/18:1(9Z)/18:1(11Z)) (SMP0078058, PW079074)

Organism: Bos taurus
Category: Metabolic

Description:
Cardiolipin (CL) is an important component of the inner mitochondrial membrane where it constitutes about 20% of the total lipid composition. It is essential for the optimal function of numerous enzymes that are involved in mitochondrial energy metabolism. (Wikipedia) Cardiolipin biosynthesis occurs mainly in the mitochondria, but there also exists an alternative synthesis route for CDP-diacylglycerol that takes place in the endoplasmic reticulum. This second route may supplement this pathway. All membrane-localized enzymes are coloured dark green in the image. First, dihydroxyacetone phosphate (or glycerone phosphate) from glycolysis is used by the cytosolic enzyme glycerol-3-phosphate dehydrogenase [NAD(+)] to synthesize sn-glycerol 3-phosphate. Second, the mitochondrial outer membrane enzyme glycerol-3-phosphate acyltransferase esterifies an acyl-group to the sn-1 position of sn-glycerol 3-phosphate to form 1-acyl-sn-glycerol 3-phosphate (lysophosphatidic acid or LPA). Third, the enzyme 1-acyl-sn-glycerol-3-phosphate acyltransferase converts LPA into phosphatidic acid (PA or 1,2-diacyl-sn-glycerol 3-phosphate) by esterifying an acyl-group to the sn-2 position of the glycerol backbone. PA is then transferred to the inner mitochondrial membrane to continue cardiolipin synthesis. Fourth, magnesium-dependent phosphatidate cytidylyltransferase catalyzes the conversion of PA into CDP-diacylglycerol. Fifth, CDP-diacylglycerol--glycerol-3-phosphate 3-phosphatidyltransferase synthesizes phosphatidylglycerophosphate (PGP). Sixth, phosphatidylglycerophosphatase and protein-tyrosine phosphatase dephosphorylates PGP to form phosphatidylglycerol (PG). Last, cardiolipin synthase catalyzes the synthesis of cardiolipin by transferring a phosphatidyl group from a second CDP-diacylglycerol to PG. It requires a divalent metal cation cofactor.

Proteins:
Glycerol-3-phosphate dehydrogenase [NAD(+)], cytoplasmic (GPD1, Q5EA88); Phosphatidate cytidylyltransferase 2 (CDS2, A0JNC1); Dihydroxyacetone phosphate acyltransferase (GNPAT, A4IF87); CDP-diacylglycerol--glycerol-3-phosphate 3-phosphatidyltransferase, mitochondrial (PGS1, Q2KJ28); CRLS1 protein (CRLS1, A5PJS7); Protein tyrosine phosphatase, mitochondrial 1 (PTPMT1, Q2NKZ7); 1-acyl-sn-glycerol-3-phosphate acyltransferase delta (AGPAT4, Q5E9R2)

Metabolites:
CDP-DG(16:1(9Z)/22:5(7Z,10Z,13Z,16Z,19Z)); CDP-DG(18:1(9Z)/18:1(11Z)); CL(16:1(9Z)/22:5(7Z,10Z,13Z,16Z,19Z)/18:1(9Z)/18:1(11Z)); Clupanodonoyl-CoA; Coenzyme A; Cytidine monophosphate; Cytidine triphosphate; Dihydroxyacetone phosphate; Glycerol 3-phosphate; Hydrogen Ion; LPA(16:1(9Z)/0:0); NAD; NADH; PA(16:1(9Z)/22:5(7Z,10Z,13Z,16Z,19Z)); PG(16:1(9Z)/22:5(7Z,10Z,13Z,16Z,19Z)); PGP(16:1(9Z)/22:5(7Z,10Z,13Z,16Z,19Z)); Palmitoleyl-CoA; Phosphate; Pyrophosphate; Water

Reactions:
1. NADH + Dihydroxyacetone phosphate + Hydrogen Ion => NAD + Glycerol 3-phosphate; catalyst: Glycerol-3-phosphate dehydrogenase [NAD(+)], cytoplasmic (GPD1)
2. Palmitoleyl-CoA + Glycerol 3-phosphate => Coenzyme A + LPA(16:1(9Z)/0:0); catalyst: Dihydroxyacetone phosphate acyltransferase (GNPAT)
3. Clupanodonoyl-CoA + LPA(16:1(9Z)/0:0) => Coenzyme A + PA(16:1(9Z)/22:5(7Z,10Z,13Z,16Z,19Z)); catalyst: 1-acyl-sn-glycerol-3-phosphate acyltransferase delta (AGPAT4)
4. Transport: PA(16:1(9Z)/22:5(7Z,10Z,13Z,16Z,19Z)) [Mitochondrial Outer Membrane] => PA(16:1(9Z)/22:5(7Z,10Z,13Z,16Z,19Z)) [Mitochondrial Inner Membrane]
5. PA(16:1(9Z)/22:5(7Z,10Z,13Z,16Z,19Z)) + Cytidine triphosphate => Pyrophosphate + CDP-DG(16:1(9Z)/22:5(7Z,10Z,13Z,16Z,19Z)); catalyst: Phosphatidate cytidylyltransferase 2 (CDS2); EC 2.7.7.41
6. Glycerol 3-phosphate + CDP-DG(16:1(9Z)/22:5(7Z,10Z,13Z,16Z,19Z)) => Cytidine monophosphate + PGP(16:1(9Z)/22:5(7Z,10Z,13Z,16Z,19Z)); catalyst: CDP-diacylglycerol--glycerol-3-phosphate 3-phosphatidyltransferase, mitochondrial (PGS1); EC 2.7.8.5
7. PGP(16:1(9Z)/22:5(7Z,10Z,13Z,16Z,19Z)) + Water => PG(16:1(9Z)/22:5(7Z,10Z,13Z,16Z,19Z)) + Phosphate; catalyst: Protein tyrosine phosphatase, mitochondrial 1 (PTPMT1)
8. CDP-DG(18:1(9Z)/18:1(11Z)) + PG(16:1(9Z)/22:5(7Z,10Z,13Z,16Z,19Z)) => Cytidine monophosphate + CL(16:1(9Z)/22:5(7Z,10Z,13Z,16Z,19Z)/18:1(9Z)/18:1(11Z)); catalyst: CRLS1 protein (CRLS1)

Linked pathways:
Glycolysis via Dihydroxyacetone phosphate